One subsystem of AGORA2 Streptococcus sanguinis SK1056, a genome-scale metabolic model of Streptococcus sanguinis SK1056, version 2.01: 5 reactions and 5 genes.

1. Dimethylallyltranstransferase, EC 2.5.1.1
   Dimethylallyl diphosphate + Isopentenyl diphosphate → Geranyl diphosphate + Diphosphate  (cytosol)
   Genes: HMPREF9393_RS06390 and (HMPREF9393_RS06390 or HMPREF9393_RS05635) and unknown gene and HMPREF9393_RS06390

2. Geranyltranstransferase, EC 2.5.1.10
   Geranyl diphosphate + Isopentenyl diphosphate → Farnesyl diphosphate + Diphosphate  (cytosol)
   Genes: (HMPREF9393_RS06390 and (HMPREF9393_RS05635 or HMPREF9393_RS06390) and HMPREF9393_RS06390 and unknown gene) or (HMPREF9393_RS06390 or HMPREF9393_RS05635)

3. Farnesyltranstransferase, EC 2.5.1.29
   Farnesyl diphosphate + Isopentenyl diphosphate → 2-trans,6-trans,10-trans-geranylgeranyl diphosphate(3-) + Diphosphate  (cytosol)
   Genes: HMPREF9393_RS06390

4. Farnesyltranstransferase (Trans, Trans, Cis-Geranylgeranyl Diphosphate-Generating), EC 2.5.1.-
   Farnesyl diphosphate + Isopentenyl diphosphate → Diphosphate + trans,trans,cis-Geranylgeranyl diphosphate  (cytosol)
   Genes: HMPREF9393_RS07535

5. Squalene epoxidase (nad[c])
   proton + Nicotinamide adenine dinucleotide - reduced + O2 + squalene → (S)-2,3-epoxysqualene + Water + Nicotinamide adenine dinucleotide  (cytosol)
   Genes: WP_002896081.1 or DQM63_RS10565 [WP_002901723.1]

Genes: HMPREF9393_RS06390, HMPREF9393_RS05635, HMPREF9393_RS07535, WP_002896081.1, DQM63_RS10565

Subsystem: Cholesterol metabolism